Valine, leucine, and isoleucine metabolism in Cutibacterium acnes HL096PA1
Subsystem of AGORA2 Cutibacterium acnes HL096PA1, a genome-scale metabolic model of Cutibacterium acnes HL096PA1, version 2.01. It holds 32 reactions and 28 genes.

1. 3-methylbutanoyl-CoA:enzyme N6-(dihydrolipoyl)lysine, EC 2.3.1.168
   dihydrolipoamide + Isovaleryl-CoA <-> S-(2-Methylbutanoyl)-dihydrolipoamide + CoA  (cytosol)
   Genes: PAGK_RS07500 or PAGK_RS10365

2. (S)-2-methylbutanoyl-CoA:enzyme N6-(dihydrolipoyl)lysine S-(2-methylbutanoyl)transferase, EC 2.3.1.168
   2-methylbutanoyl-CoA(4-) + dihydrolipoamide <-> S-(2-Methylbutanoyl)-dihydrolipoamide + CoA  (cytosol)
   Genes: PAGK_RS07500 or PAGK_RS10365

3. acyl-CoA dehydrogenase (Isobutiryl-CoA), EC 1.3.8.1
   2 isobutyryl-CoA(4-) + O2 -> 2 2-Methylprop-2-enoyl-CoA + 2 H2O  (cytosol)
   Genes: PAGK_RS11055

4. (2S)-alpha-Leucine 2,3-aminomutase
   L-leucine <-> (3R)-beta-Leucine  (cytosol)
   Genes: PAGK_RS06515 or PAGK_RS09665 or WP_002520436.1 or WP_002520105.1

5. 2-methylpropanoyl-coa[c]:enzyme N6-(dihydrolipoyl)lysine, EC 2.3.1.168
   dihydrolipoamide + isobutyryl-CoA(4-) <-> S-(2-Methylpropanoyl)-dihydrolipoamide + CoA  (cytosol)
   Genes: PAGK_RS10365 or PAGK_RS07500

6. Isoleucine Transaminase, EC 2.6.1.42
   2-Oxoglutarate + L-isoleucine <-> 3-methyl-2-oxopentanoate + L-glutamate  (cytosol)
   Genes: 1134454.3.900_18.peg

7. 2-oxoisovalerate dehydrogenase (acylating; 3-methyl-2-oxopentanoate), EC 1.2.1.25
   3-methyl-2-oxopentanoate + CoA + NAD+ -> 2-methylbutanoyl-CoA(4-) + CO2 + NADH  (cytosol)

8. (S)-2-methylbutanoyl-CoA:oxygen 2,3-oxidoreductase, EC 1.3.8.1
   2 2-methylbutanoyl-CoA(4-) + O2 -> 2 2-methylcrotonoyl-CoA(4-) + 2 H2O  (cytosol)
   Genes: PAGK_RS11055

9. Leucine Transaminase, EC 2.6.1.42, 2.6.1.6, 2.6.1.67
   2-Oxoglutarate + L-leucine <-> 4-methyl-2-oxopentanoate + L-glutamate  (cytosol)
   Genes: 1134454.3.900_18.peg

10. Valine Transaminase, EC 2.6.1.42, 2.6.1.6
   2-Oxoglutarate + L-valine <-> 3-methyl-2-oxobutanoate + L-glutamate  (cytosol)
   Genes: 1134454.3.900_18.peg

11. 3-methyl-2-oxobutanoate synthase, EC 2.3.3.13, 4.1.3.12
   3-Carboxy-3-hydroxy-4-methylpentanoate + CoA + H+ <-> 3-methyl-2-oxobutanoate + Acetyl-CoA + H2O  (cytosol)
   Genes: 1134454.3.1325.peg

12. (2R,3S)-3-methylmalate:NAD+ oxidoreductase
   D-erythro-3-Methylmalate + NAD+ -> 2-Oxobutanoate + CO2 + NADH  (cytosol)
   Genes: 1134454.3.898.peg

13. (S)-2-Aceto-2-hydroxybutanoate pyruvate-lyase (carboxylating), EC 2.2.1.6
   2-Oxobutanoate + Hydroxy ethyl Thiamin diphosphate <-> (S)-2-Aceto-2-hydroxybutanoate + Thiamine diphosphate  (cytosol)
   Genes: 1134454.3.894_6.peg or 1134454.3.895_7.peg

14. (S)-2-Aceto-2-hydroxybutanoate isomerase, EC 1.1.1.86, 5.4.99.3
   (S)-2-Aceto-2-hydroxybutanoate <-> (R)-3-Hydroxy-3-methyl-2-oxopentanoate  (cytosol)
   Genes: (PAGK_RS04260 or WP_002516503.1) or (PAGK_RS04260 or WP_002516503.1)

15. (R)-2,3-Dihydroxy-3-methylpentanoate:NADP+ oxidoreductase, EC 1.1.1.86
   (R)-2,3-Dihydroxy-3-methylpentanoate + NADP+ <-> (R)-3-Hydroxy-3-methyl-2-oxopentanoate + H+ + NADPH  (cytosol)
   Genes: (PAGK_RS04260 or WP_002516503.1) or (WP_002516503.1 or PAGK_RS04260)

16. ketol-acid reductoisomerase (2-Acetolactate), EC 1.1.1.86
   (S)-2-Aceto-2-hydroxybutanoate + H+ + NADPH <-> (R)-2,3-Dihydroxy-3-methylpentanoate + NADP+  (cytosol)
   Genes: 1134454.3.896.peg

17. pyruvatethiamin diphosphate acetaldehydetransferase, EC 2.2.1.6
   H+ + Pyruvate + Thiamine diphosphate -> CO2 + Hydroxy ethyl Thiamin diphosphate  (cytosol)
   Genes: (PAGK_RS04250 and (WP_002516510.1 or PAGK_RS04255)) or PAGK_RS06090 or (PAGK_RS10370 and PAGK_RS10375)

18. 2-Acetolactate pyruvate-lyase (carboxylating), EC 2.2.1.6
   (S)-2-Acetolactate + Thiamine diphosphate <-> Hydroxy ethyl Thiamin diphosphate + Pyruvate  (cytosol)
   Genes: 1134454.3.894_6.peg or 1134454.3.895_7.peg

19. Lipoamide synthase, EC 1.2.4.1
   S-Acetyldihydrolipoamide + Thiamine diphosphate -> Hydroxy ethyl Thiamin diphosphate + lipoamide  (cytosol)
   Genes: PAGK_RS06090 or (PAGK_RS10370 and PAGK_RS10375)

20. 3-isopropylmalate dehydrogenase (EC 1.1.1.85)
   3-Carboxy-2-hydroxy-4-methylpentanoate + NAD+ <-> 3-Carboxy-4-methyl-2-oxopentanoate + H+ + NADH  (cytosol)
   Genes: 1134454.3.898.peg

21. 2-Oxo-4-methyl-3-carboxypentanoate decarboxylation, EC 1.1.1.85
   3-Carboxy-4-methyl-2-oxopentanoate + H+ -> 4-methyl-2-oxopentanoate + CO2  (cytosol)

22. 3-isopropylmalate dehydratase, EC 4.2.1.33
   3-Carboxy-2-hydroxy-4-methylpentanoate <-> 2-Isopropylmaleate + H2O  (cytosol)
   Genes: 1134454.3.905_15.peg or 1134454.3.906_15.peg or 1134454.3.907_16.peg

23. 2-isopropylmalate hydratase, EC 4.2.1.33
   2-Isopropylmaleate + H2O <-> 3-Carboxy-3-hydroxy-4-methylpentanoate  (cytosol)
   Genes: 1134454.3.905_15.peg or 1134454.3.906_15.peg or 1134454.3.907_16.peg

24. ketol-acid reductoisomerase (2,3-dihydroxy-3-methylbutanoate), EC 1.1.1.86
   (R)-2,3-Dihydroxy-3-methylbutanoate + NADP+ <-> (S)-2-Acetolactate + H+ + NADPH  (cytosol)
   Genes: 1134454.3.896.peg

25. (S)-2-Acetolactate isomerase, EC 5.4.99.3, 1.1.1.86
   (S)-2-Acetolactate <-> 2-Oxo-3-hydroxyisovalerate  (cytosol)
   Genes: 1134454.3.896.peg

26. ketol-acid reductoisomerase (2,3-dihydroxy-3-methylbutanoate), EC 1.1.1.86
   (R)-2,3-Dihydroxy-3-methylbutanoate + NADP+ <-> 2-Oxo-3-hydroxyisovalerate + H+ + NADPH  (cytosol)
   Genes: 1134454.3.896.peg

27. Methylmalonyl Coenzyme A Decarboxylase, EC 4.1.1.9
   H+ + (S)-methylmalonyl-CoA(5-) -> CO2 + Propanoyl-CoA  (cytosol)

28. (2R,3S)-2-methylmalyl-CoA hydro-lyase (2-methylfumaryl-CoA-forming)
   L-erythro-3-Methylmalyl-CoA <-> H2O + H+ + Mesaconyl-CoA  (cytosol)
   Genes: WP_002515985.1

29. methylmalonate-semialdehyde dehydrogenase, EC 1.2.1.27
   2-methyl-3-oxopropanoate + CoA + NAD+ -> CO2 + NADH + Propanoyl-CoA  (cytosol)
   Genes: PAGK_RS02460

30. methylmalonate-semialdehyde dehydrogenase (propanol), EC 1.2.1.27
   CoA + NAD+ + Propanal -> H+ + NADH + Propanoyl-CoA  (cytosol)
   Genes: PAGK_RS08710

31. methylmalonate-semialdehyde dehydrogenase (malonic semialdehyde), EC 1.2.1.27
   CoA + 3-oxopropanoate + NAD+ -> Acetyl-CoA + CO2 + NADH  (cytosol)
   Genes: PAGK_RS02460

32. L-Valine carboxy-lyase
   H+ + L-valine <-> CO2 + Isobutylamine  (cytosol)
   Genes: WP_002520241.1

Genes: PAGK_RS04260, WP_002516503.1, PAGK_RS07500, PAGK_RS10365, 1134454.3.1325.peg, 1134454.3.894_6.peg, 1134454.3.895_7.peg, PAGK_RS04250, WP_002516510.1, PAGK_RS04255, PAGK_RS06090, PAGK_RS10370, PAGK_RS10375, PAGK_RS11055, 1134454.3.896.peg, PAGK_RS06515, PAGK_RS09665, WP_002520436.1, WP_002520105.1, 1134454.3.900_18.peg, 1134454.3.898.peg, 1134454.3.905_15.peg, 1134454.3.906_15.peg, 1134454.3.907_16.peg, WP_002515985.1, PAGK_RS02460, PAGK_RS08710, WP_002520241.1